A KEGG organism pathway
Organism: Streptococcus pyogenes MGAS10270 (serotype M2) (Prokaryotes > Bacteria > Bacilli > Streptococcus)
Genes are placed on KEGG's reference pathway by orthology. The organism may not use every step.

Genes
- secY (MGAS10270_Spy0066): Protein translocase subunit secY [K03076]
- secE (MGAS10270_Spy1820): Protein translocase subunit secE [K03073]
- secG (MGAS10270_Spy0414): Protein translocase subunit secG [K03075]
- yajC (MGAS10270_Spy1745): Protein translocase subunit YajC [K03210]
- MGAS10270_Spy0208: 60 kDa inner membrane protein YIDC [K03217]
- MGAS10270_Spy0291: 60 kDa inner membrane protein YIDC [K03217]
- secA (MGAS10270_Spy1602): Protein translocase subunit secA [K03070; EC 7.4.2.8]
- ffh (MGAS10270_Spy1029): signal recognition particle subunit FFH/SRP54 [K03106; EC 3.6.5.4]
- ftsY (MGAS10270_Spy0466): Cell division protein ftsY [K03110]
- spi (MGAS10270_Spy1632): Signal peptidase I [K03100; EC 3.4.21.89]
- sipC (MGAS10270_Spy1101): Signal peptidase I [K03100; EC 3.4.21.89]
- lsp (MGAS10270_Spy0693): Lipoprotein signal peptidase [K03101; EC 3.4.23.36]

The pathway described above: Protein export - Streptococcus pyogenes MGAS10270 (serotype M2)
KEGG pathway sph03060
Class: Genetic Information Processing > Folding, sorting and degradation
